Path2Models BMID000000141406: Vitamin B6 metabolism
Organism: Wolbachia pipientis wMel
15 reactions and 7 genes.
The model assigns no subsystems; reactions are grouped by the KEGG pathway of their KEGG reaction, so a group may be only a fragment of its pathway. Arrows are two-way because the pipeline did not curate directions.

1. Pyridoxamine-5'-phosphate:oxygen oxidoreductase (deaminating) (MNXR4532_i), EC 1.4.3.5
   H2O + pyridoxamine 5'-phosphate(1-) + dioxygen <-> NH4(+) + pyridoxal 5'-phosphate + hydrogen peroxide  (intracellular)
   Genes: WD1159 or MetaCyc_FBGN0030029_MONOMER or MetaCyc_FBGN0051472_MONOMER or MetaCyc_FBGN0051473_MONOMER
   KEGG R00277

2. Pyridoxamine:oxygen oxidoreductase (deaminating) (MNXR14875_i), EC 1.4.3.5
   H2O + dioxygen + pyridoxaminium(1+) <-> NH4(+) + hydrogen peroxide + pyridoxal  (intracellular)
   Genes: WD1159
   KEGG R01710

3. Pyridoxine:oxygen oxidoreductase (deaminating) (MNXR4540_i), EC 1.1.3.12, 1.4.3.5
   dioxygen + pyridoxine <-> hydrogen peroxide + pyridoxal  (intracellular)
   Genes: WD1159
   KEGG R01711

4. Pyridoxine:NADP+ 4-oxidoreductase (MNXR6914_i), EC 1.1.1.65
   H(+) + pyridoxal + NADPH <-> pyridoxine + NADP(+)  (intracellular)
   Genes: WD1159
   KEGG R01708

5. ATP:pyridoxine 5'-phosphotransferase (MNXR4539_i), EC 2.7.1.-, 2.7.1.35
   H(+) + pyridoxine 5'-phosphate(2-) + ADP <-> ATP + pyridoxine  (intracellular)
   KEGG R01909

6. pyridoxal:oxygen 4-oxidoreductase (MNXR4537_i), EC 1.2.3.1, 1.2.3.8
   H2O + pyridoxal + dioxygen <-> H(+) + 4-pyridoxate + hydrogen peroxide  (intracellular)
   Genes: MetaCyc_FBGN0003120_MONOMER
   KEGG R01709

7. ATP:pyridoxal 5'-phosphotransferase (MNXR4538_i), EC 2.7.1.35
   H(+) + pyridoxal 5'-phosphate + ADP <-> ATP + pyridoxal  (intracellular)
   KEGG R00174

8. Pyridoxine 5-phosphate:oxygen oxidoreductase (MNXR4138_i), EC 1.4.3.5
   dioxygen + pyridoxine 5'-phosphate(2-) <-> pyridoxal 5'-phosphate + hydrogen peroxide  (intracellular)
   Genes: WD1159 or MetaCyc_FBGN0030029_MONOMER or MetaCyc_FBGN0051472_MONOMER or MetaCyc_FBGN0051473_MONOMER
   KEGG R00278

9. pyridoxine 5'-phosphate synthase (MNXR8716_i), EC 2.6.99.2
   H(+) + 2 H2O + pyridoxine 5'-phosphate(2-) + phosphate <-> 3-ammonio-2-oxopropyl phosphate(1-) + 1-deoxy-D-xylulose 5-phosphate(2-)  (intracellular)
   Genes: WD0064
   KEGG R05838

10. R07406 (MNXR60406_i), EC 1.1.1.262
   2 H(+) + (2S)-2-amino-3-oxo-4-(phosphonatooxy)butanoate <-> 3-ammonio-2-oxopropyl phosphate(1-) + CO(2)  (intracellular)
   KEGG R07406

11. ATP:pyridoxal 5'-phosphotransferase (MNXR4534_i), EC 2.7.1.35
   H(+) + pyridoxamine 5'-phosphate(1-) + ADP <-> ATP + pyridoxaminium(1+)  (intracellular)
   KEGG R02493

12. 4-phospho-D-erythronate:NAD+ 2-oxidoreductase (MNXR4160_i), EC 1.1.1.290
   H(+) + NADH(2-) + (R)-3-hydroxy-2-oxo-4-(phosphonatoooxy)butanoate <-> 4-O-phosphonato-D-erythronate(3-) + NAD(+)  (intracellular)
   KEGG R04210

13. D-erythrose 4-phosphate:NAD+ oxidoreductase (MNXR1822_i), EC 1.2.1.72
   H2O + D-erythrose 4-phosphate(2-) + NAD(+) <-> 2 H(+) + NADH(2-) + 4-O-phosphonato-D-erythronate(3-)  (intracellular)
   KEGG R01825

14. NAD-dependent threonine 4-phosphate dehydrogenase (MNXR56517_i), EC 1.1.1.262
   2 H(+) + NADH(2-) + (2S)-2-amino-3-oxo-4-(phosphonatooxy)butanoate <-> 4-(phosphonooxy)-L-threonine + NAD(+)  (intracellular)
   KEGG R05681

15. O-Phospho-4-hydroxy-L-threonine:2-oxoglutarate aminotransferase (MNXR32039_i), EC 2.6.1.52
   2-oxoglutarate + 4-(phosphonooxy)-L-threonine <-> (R)-3-hydroxy-2-oxo-4-(phosphonatoooxy)butanoate + L-glutamate  (intracellular)
   Genes: MetaCyc_FBGN0014427_MONOMER
   KEGG R05085

Genes: WD1159, MetaCyc_FBGN0030029_MONOMER, MetaCyc_FBGN0051472_MONOMER, MetaCyc_FBGN0051473_MONOMER, WD0064, MetaCyc_FBGN0003120_MONOMER, MetaCyc_FBGN0014427_MONOMER